Organism: Bos taurus
Category: Metabolic
Propagated by homology from PW034990

Description:
A triglyceride (TG, triacylglycerol, TAG, or triacylglyceride) is an ester derived from glycerol and three fatty acids. Triglycerides are the main constituents of body fat in humans and other animals, as well as vegetable fat. They are also present in the blood to enable the bidirectional transference of adipose fat and blood glucose from the liver, and are a major component of human skin oils (Wikipedia). De novo biosynthesis of triglycerides is also known as the phosphatidic acid pathway, and it is mainly associated with the liver and adipose tissue. All membrane-localized enzymes are coloured dark green in the image. First, dihydroxyacetone phosphate (or glycerone phosphate) from glycolysis is used by the cytosolic enzyme glycerol-3-phosphate dehydrogenase [NAD(+)] to synthesize sn-glycerol 3-phosphate. Second, the mitochondrial outer membrane enzyme glycerol-3-phosphate acyltransferase esterifies an acyl-group to the sn-1 position of sn-glycerol 3-phosphate to form 1-acyl-sn-glycerol 3-phosphate (lysophosphatidic acid or LPA). The next three steps are localized to the endoplasmic reticulum membrane. The enzyme 1-acyl-sn-glycerol-3-phosphate acyltransferase converts LPA into phosphatidic acid (1,2-diacyl-sn-glycerol 3-phosphate) by esterifying an acyl-group to the sn-2 position of the glycerol backbone. Next, magnesium-dependent phosphatidate phosphatase catalyzes the conversion of phosphatidic acid into diacylglycerol. Last, the enzyme diacylglycerol O-acyltransferase synthesizes triacylglycerol from diacylglycerol and a fatty acyl-CoA.

Proteins:
Glycerol-3-phosphate dehydrogenase [NAD(+)], cytoplasmic (GPD1, Q5EA88); Dihydroxyacetone phosphate acyltransferase (GNPAT, A4IF87); Lipin 1 (LPIN1, E1BPE8); Diacylglycerol O-acyltransferase 1 (DGAT1, Q8MK44); 1-acyl-sn-glycerol-3-phosphate acyltransferase alpha (AGPAT1, Q95JH2)

Metabolites:
Coenzyme A; DG(20:0/i-12:0/0:0); Dihydroxyacetone phosphate; Eicosanoyl-CoA; Glycerol 3-phosphate; Hydrogen Ion; Isododecanoyl-CoA; Isotridecanoyl-CoA; LPA(20:0/0:0); NAD; NADH; PA(20:0/i-12:0); Phosphate; TG(20:0/i-12:0/i-13:0); Water

Reactions:
1. NADH + Dihydroxyacetone phosphate + Hydrogen Ion => NAD + Glycerol 3-phosphate; catalyst: Glycerol-3-phosphate dehydrogenase [NAD(+)], cytoplasmic (GPD1)
2. Eicosanoyl-CoA + Glycerol 3-phosphate => Coenzyme A + LPA(20:0/0:0); catalyst: Dihydroxyacetone phosphate acyltransferase (GNPAT)
3. Transport: LPA(20:0/0:0) [Mitochondrial Outer Membrane] => LPA(20:0/0:0) [Endoplasmic Reticulum Membrane]
4. LPA(20:0/0:0) + Isododecanoyl-CoA => Coenzyme A + PA(20:0/i-12:0); catalyst: 1-acyl-sn-glycerol-3-phosphate acyltransferase alpha (AGPAT1)
5. Water + PA(20:0/i-12:0) => DG(20:0/i-12:0/0:0) + Phosphate; catalyst: Lipin 1 (LPIN1)
6. DG(20:0/i-12:0/0:0) + Isotridecanoyl-CoA => Coenzyme A + TG(20:0/i-12:0/i-13:0); catalyst: Diacylglycerol O-acyltransferase 1 (DGAT1)

Linked pathways:
Glycolysis via Dihydroxyacetone phosphate

References:
PMID 8944226

Pathway: De Novo Triacylglycerol Biosynthesis TG(20:0/i-12:0/i-13:0) (SMP0109359, PW110402)